Histidine metabolism in Limosilactobacillus reuteri
Subsystem of Lactobacillus reuteri strain TMW1.656 (Tjmoutinho/Lactobacillus), a genome-scale metabolic model of Limosilactobacillus reuteri. It holds 5 reactions and 6 genes.
The model file names no subsystems; reactions are grouped by the subsystem or pathway that their identifiers have in BiGG, VMH, KEGG or MetaCyc, so a group may be only a fragment of its pathway.

1. beta-Alanyl-N(pai)-methyl-L-histidine hydrolase, EC 3.4.13.20, 3.4.13.5
   H2O + Anserine ⇌ beta-Alanine + 1-Methylhistidine  (cytosol)
   Genes: 1598__SBML_DOT[SBML_DOT__peg_._395

2. N-Formyl-L-aspartate amidohydrolase, EC 3.5.1.15, 3.5.1.8
   H2O + N-Formyl-L-aspartate ⇌ L-Aspartate + Formate  (cytosol)
   Genes: 1598__SBML_DOT[SBML_DOT__peg_._1295

3. N-Formimino-L-glutamate formiminohydrolase, EC 3.5.3.8
   L-Glutamate + Formamide → H2O + N-Formimino-L-glutamate  (cytosol)
   Genes: 1598__SBML_DOT[SBML_DOT__peg_._1922 or 1598__SBML_DOT[SBML_DOT__peg_._1923

4. 5-Formiminotetrahydrofolate:L-glutamate N-formiminotransferase, EC 2.1.2.5
   L-Glutamate + 5-Formiminotetrahydrofolate ⇌ Tetrahydrofolate + N-Formimino-L-glutamate  (cytosol)
   Genes: 1598__SBML_DOT[SBML_DOT__peg_._986

5. D-erythro-1-(Imidazol-4-yl)glycerol 3-phosphate hydro-lyase, EC 4.2.1.19
   D-erythro-imidazol-glycerol-phosphate → H2O + imidazole acetol-phosphate  (cytosol)
   Genes: 1598__SBML_DOT[SBML_DOT__peg_._1420

Genes: 1598__SBML_DOT[SBML_DOT__peg_._395, 1598__SBML_DOT[SBML_DOT__peg_._1295, 1598__SBML_DOT[SBML_DOT__peg_._1922, 1598__SBML_DOT[SBML_DOT__peg_._1923, 1598__SBML_DOT[SBML_DOT__peg_._1420, 1598__SBML_DOT[SBML_DOT__peg_._986